One subsystem of m9-EX_glc__D_e:10.0-EX_glu__L_e:8.33Context_Model (extrevaro/e-merlin), a genome-scale metabolic model of Escherichia coli str. K-12 substr. MG1655: 270 reactions and 7 genes (part 1 of 2).
The model file names no subsystems; reactions are grouped by the subsystem or pathway that their identifiers have in BiGG, VMH, KEGG or MetaCyc, so a group may be only a fragment of its pathway.

1. (R)-Propane-1,2-diol transport via diffusion (extracellular to periplasm)
   (R)-Propane-1,2-diol [extracellular space] <=> (R)-Propane-1,2-diol [periplasm]
   Genes: phoE [b0241] or ompF [b0929] or ompN [b1377] or ompC [b2215]

2. (S)-Propane-1,2-diol transport via diffusion (extracellular to periplasm)
   (S)-Propane-1,2-diol [extracellular space] <=> (S)-Propane-1,2-diol [periplasm]
   Genes: phoE [b0241] or ompF [b0929] or ompN [b1377] or ompC [b2215]

3. 23cAMP transport via diffusion (extracellular to periplasm)
   2',3'-Cyclic AMP [extracellular space] <=> 2',3'-Cyclic AMP [periplasm]
   Genes: phoE [b0241] or ompF [b0929] or ompN [b1377] or ompC [b2215]

4. 23cCMP transport via diffusion (extracellular to periplasm)
   2',3'-Cyclic CMP [extracellular space] <=> 2',3'-Cyclic CMP [periplasm]
   Genes: phoE [b0241] or ompF [b0929] or ompN [b1377] or ompC [b2215]

5. 23cGMP transport via diffusion (extracellular to periplasm)
   2',3'-Cyclic GMP [extracellular space] <=> 2',3'-Cyclic GMP [periplasm]
   Genes: phoE [b0241] or ompF [b0929] or ompN [b1377] or ompC [b2215]

6. 23cUMP transport via diffusion (extracellular to periplasm)
   2',3'-Cyclic UMP [extracellular space] <=> 2',3'-Cyclic UMP [periplasm]
   Genes: phoE [b0241] or ompF [b0929] or ompN [b1377] or ompC [b2215]

7. 2,3-diaminopropionate transport via diffusion
   2,3-diaminopropionate [extracellular space] <=> 2,3-diaminopropionate [periplasm]
   Genes: phoE [b0241] or ompF [b0929] or ompN [b1377] or ompC [b2215]

8. Meso-2,6-Diaminoheptanedioate transport via diffusion (extracellular to periplasm)
   Meso-2,6-Diaminoheptanedioate [extracellular space] <=> Meso-2,6-Diaminoheptanedioate [periplasm]
   Genes: phoE [b0241] or ompF [b0929] or ompN [b1377] or ompC [b2215]

9. Dihydroxyphenylacetaldehyde transport via diffusion (extracellular to periplasm)
   3,4-Dihydroxyphenylacetaldehyde [extracellular space] <=> 3,4-Dihydroxyphenylacetaldehyde [periplasm]
   Genes: phoE [b0241] or ompF [b0929] or ompN [b1377] or ompC [b2215]

10. 3AMP transport via diffusion (extracellular to periplasm)
   3 AMP C10H12N5O7P [extracellular space] <=> 3 AMP C10H12N5O7P [periplasm]
   Genes: phoE [b0241] or ompF [b0929] or ompN [b1377] or ompC [b2215]

11. 3CMP transport via diffusion (extracellular to periplasm)
   3 CMP C9H12N3O8P [extracellular space] <=> 3 CMP C9H12N3O8P [periplasm]
   Genes: phoE [b0241] or ompF [b0929] or ompN [b1377] or ompC [b2215]

12. 3GMP transport via diffusion (extracellular to periplasm)
   Guanosine 3 phosphate C10H12N5O8P [extracellular space] <=> Guanosine 3 phosphate C10H12N5O8P [periplasm]
   Genes: phoE [b0241] or ompF [b0929] or ompN [b1377] or ompC [b2215]

13. 5-Methylthio-D-ribose transport via proton diffusion (extracellular to periplasm)
   5-Methylthio-D-ribose [extracellular space] <=> 5-Methylthio-D-ribose [periplasm]
   Genes: phoE [b0241] or ompF [b0929] or ompN [b1377] or ompC [b2215]

14. 4-aminobutyrate transport via diffusion (extracellular to periplasm)
   4-Aminobutanoate [extracellular space] <=> 4-Aminobutanoate [periplasm]
   Genes: phoE [b0241] or ompF [b0929] or ompN [b1377] or ompC [b2215]

15. 3-hydroxypropionate transport via diffusion (extracellular to periplasm)
   3-Hydroxypropanoate [extracellular space] <=> 3-Hydroxypropanoate [periplasm]
   Genes: phoE [b0241] or ompF [b0929] or ompN [b1377] or ompC [b2215]

16. Acetoacetate transport via diffusion (extracellular to periplasm)
   Acetoacetate [extracellular space] <=> Acetoacetate [periplasm]
   Genes: phoE [b0241] or ompF [b0929] or ompN [b1377] or ompC [b2215]

17. Acetaldehyde transport via diffusion (extracellular to periplasm)
   Acetaldehyde [extracellular space] <=> Acetaldehyde [periplasm]
   Genes: phoE [b0241] or ompF [b0929] or ompN [b1377] or ompC [b2215]

18. N-acetyl-D-galactosamine 1-phosphate transport via diffusion (extracellular to periplasm)
   N-Acetyl-D-galactosamine 1-phosphate [extracellular space] <=> N-Acetyl-D-galactosamine 1-phosphate [periplasm]
   Genes: phoE [b0241] or ompF [b0929] or ompN [b1377] or ompC [b2215]

19. N-acetyl-D-galactosamine transport via diffusion (extracellular to periplasm)
   N-Acetyl-D-galactosamine [extracellular space] <=> N-Acetyl-D-galactosamine [periplasm]
   Genes: phoE [b0241] or ompF [b0929] or ompN [b1377] or ompC [b2215]

20. N-acetyl-D-glucosamine 1-phosphate transport via diffusion (extracellular to periplasm)
   N-Acetyl-D-glucosamine 1-phosphate [extracellular space] <=> N-Acetyl-D-glucosamine 1-phosphate [periplasm]
   Genes: phoE [b0241] or ompF [b0929] or ompN [b1377] or ompC [b2215]

21. N-Acetyl-D-glucosamine transport via diffusion (extracellular to periplasm)
   N-Acetyl-D-glucosamine [extracellular space] <=> N-Acetyl-D-glucosamine [periplasm]
   Genes: phoE [b0241] or ompF [b0929] or ompN [b1377] or ompC [b2215]

22. N-acetyl-D-mannosamine transport via diffusion (extracellular to periplasm)
   N-Acetyl-D-mannosamine [extracellular space] <=> N-Acetyl-D-mannosamine [periplasm]
   Genes: phoE [b0241] or ompF [b0929] or ompN [b1377] or ompC [b2215]

23. N-acetylmuramate transport via diffusion (extracellular to periplasm)
   N-Acetylmuramate [extracellular space] => N-Acetylmuramate [periplasm]
   Genes: phoE [b0241] or ompF [b0929] or ompN [b1377] or ompC [b2215]

24. LalaDgluMdap (tripeptide) transport via diffusion (extracellular to periplasm)
   L-alanine-D-glutamate-meso-2,6-diaminoheptanedioate [extracellular space] <=> L-alanine-D-glutamate-meso-2,6-diaminoheptanedioate [periplasm]
   Genes: phoE [b0241] or ompF [b0929] or ompN [b1377] or ompC [b2215]

25. 3UMP transport via diffusion (extracellular to periplasm)
   3 UMP C9H11N2O9P [extracellular space] <=> 3 UMP C9H11N2O9P [periplasm]
   Genes: phoE [b0241] or ompF [b0929] or ompN [b1377] or ompC [b2215]

26. 4-hydroxyphenylacetaldehyde transport via diffusion (extracellular to periplasm)
   4-Hydroxyphenylacetaldehyde [extracellular space] <=> 4-Hydroxyphenylacetaldehyde [periplasm]
   Genes: phoE [b0241] or ompF [b0929] or ompN [b1377] or ompC [b2215]

27. LalaDgluMdapDala (pentapeptide) transport via diffusion (extracellular to periplasm)
   L-alanine-D-glutamate-meso-2,6-diaminoheptanedioate-D-alanine [extracellular space] <=> L-alanine-D-glutamate-meso-2,6-diaminoheptanedioate-D-alanine [periplasm]
   Genes: phoE [b0241] or ompF [b0929] or ompN [b1377] or ompC [b2215]

28. 5-Dehydro-D-gluconate transport via diffusion (extracellular to periplasm)
   5-Dehydro-D-gluconate [extracellular space] <=> 5-Dehydro-D-gluconate [periplasm]
   Genes: phoE [b0241] or ompF [b0929] or ompN [b1377] or ompC [b2215]

29. Agmatine transport via diffusion (extracellular to periplasm)
   Agmatine [extracellular space] <=> Agmatine [periplasm]
   Genes: phoE [b0241] or ompF [b0929] or ompN [b1377] or ompC [b2215]

30. O-Acetyl-L-serine transport via diffusion (extracellular to periplasm)
   O-Acetyl-L-serine [extracellular space] <=> O-Acetyl-L-serine [periplasm]
   Genes: phoE [b0241] or ompF [b0929] or ompN [b1377] or ompC [b2215]

31. Acetate transport via diffusion (extracellular to periplasm)
   Acetate [extracellular space] <=> Acetate [periplasm]
   Genes: phoE [b0241] or ompF [b0929] or ompN [b1377] or ompC [b2215]

32. Alpha-ketoglutarate transport via diffusion (extracellular to periplasm)
   2-Oxoglutarate [extracellular space] <=> 2-Oxoglutarate [periplasm]
   Genes: phoE [b0241] or ompF [b0929] or ompN [b1377] or ompC [b2215]

33. Adenine transport via diffusion (extracellular to periplasm)
   Adenine [extracellular space] <=> Adenine [periplasm]
   Genes: phoE [b0241] or ompF [b0929] or ompN [b1377] or ompC [b2215]

34. D-alanyl-D-alanine (DalaDala) transport via diffusion (extracellular to periplasm)
   D-Alanyl-D-alanine [extracellular space] <=> D-Alanyl-D-alanine [periplasm]
   Genes: phoE [b0241] or ompF [b0929] or ompN [b1377] or ompC [b2215]

35. L-alanine transport via diffusion (extracellular to periplasm)
   L-Alanine [extracellular space] <=> L-Alanine [periplasm]
   Genes: phoE [b0241] or ompF [b0929] or ompN [b1377] or ompC [b2215]

36. Allantoin transport via diffusion (extracellular to periplasm)
   Allantoin [extracellular space] <=> Allantoin [periplasm]
   Genes: phoE [b0241] or ompF [b0929] or ompN [b1377] or ompC [b2215]

37. Allose transport via diffusion (extracellular to periplasm)
   D-Allose [extracellular space] <=> D-Allose [periplasm]
   Genes: phoE [b0241] or ompF [b0929] or ompN [b1377] or ompC [b2215]

38. L-ascorbate transport via diffusion (extracellular to periplasm)
   L-Ascorbate [extracellular space] <=> L-Ascorbate [periplasm]
   Genes: phoE [b0241] or ompF [b0929] or ompN [b1377] or ompC [b2215]

39. L-asparagine transport via diffusion (extracellular to periplasm)
   L-Asparagine [extracellular space] <=> L-Asparagine [periplasm]
   Genes: phoE [b0241] or ompF [b0929] or ompN [b1377] or ompC [b2215]

40. Arsenite transport via diffusion (extracellular to periplasm)
   Arsenite [extracellular space] <=> Arsenite [periplasm]
   Genes: phoE [b0241] or ompF [b0929] or ompN [b1377] or ompC [b2215]

41. AMP transport via diffusion (extracellular to periplasm)
   AMP C10H12N5O7P [extracellular space] <=> AMP C10H12N5O7P [periplasm]
   Genes: phoE [b0241] or ompF [b0929] or ompN [b1377] or ompC [b2215]

42. GlcNAc-anhMurNAc transport via diffusion (extracellular to periplasm)
   N-Acetyl-D-glucosamine(anhydrous)N-Acetylmuramic acid [extracellular space] <=> N-Acetyl-D-glucosamine(anhydrous)N-Acetylmuramic acid [periplasm]
   Genes: phoE [b0241] or ompF [b0929] or ompN [b1377] or ompC [b2215]

43. L-aspartate transport via diffusion (extracellular to periplasm)
   L-Aspartate [extracellular space] <=> L-Aspartate [periplasm]
   Genes: phoE [b0241] or ompF [b0929] or ompN [b1377] or ompC [b2215]

44. Cadmium (Cd+2) transport via diffusion (extracellular to periplasm)
   Cadmium [extracellular space] <=> Cadmium [periplasm]
   Genes: phoE [b0241] or ompF [b0929] or ompN [b1377] or ompC [b2215]

45. Beta-alanine transport via diffusion (extracellular to periplasm)
   Beta-Alanine [extracellular space] <=> Beta-Alanine [periplasm]
   Genes: phoE [b0241] or ompF [b0929] or ompN [b1377] or ompC [b2215]

46. Biotin transport via diffusion (extracellular to periplasm)
   Biotin [extracellular space] <=> Biotin [periplasm]
   Genes: phoE [b0241] or ompF [b0929] or ompN [b1377] or ompC [b2215]

47. Butanesulfonate transport via diffusion (extracellular to periplasm)
   Butanesulfonate [extracellular space] <=> Butanesulfonate [periplasm]
   Genes: phoE [b0241] or ompF [b0929] or ompN [b1377] or ompC [b2215]

48. L-Cysteinylglycine transport via diffusion (extracellular to periplasm)
   Cys Gly C5H10N2O3S [extracellular space] <=> Cys Gly C5H10N2O3S [periplasm]
   Genes: phoE [b0241] or ompF [b0929] or ompN [b1377] or ompC [b2215]

49. Choline transport via diffusion (extracellular to periplasm)
   Choline C5H14NO [extracellular space] <=> Choline C5H14NO [periplasm]
   Genes: phoE [b0241] or ompF [b0929] or ompN [b1377] or ompC [b2215]

50. Butyrate transport via diffusion (extracellular to periplasm)
   Butyrate (n-C4:0) [extracellular space] <=> Butyrate (n-C4:0) [periplasm]
   Genes: phoE [b0241] or ompF [b0929] or ompN [b1377] or ompC [b2215]

51. Calcium (Ca+2) transport via diffusion (extracellular to periplasm), EC 3.6.3.8
   Calcium [extracellular space] <=> Calcium [periplasm]
   Genes: phoE [b0241] or ompF [b0929] or ompN [b1377] or ompC [b2215]

52. Chitobiose transport via diffusion (extracellular to periplasm)
   N,N'-diacetylchitobiose [extracellular space] <=> N,N'-diacetylchitobiose [periplasm]
   Genes: phoE [b0241] or ompF [b0929] or ompN [b1377] or ompC [b2215]

53. Citrate transport via diffusion (extracellular to periplasm)
   Citrate [extracellular space] <=> Citrate [periplasm]
   Genes: phoE [b0241] or ompF [b0929] or ompN [b1377] or ompC [b2215]

54. Chloride (Cl-1) transport via diffusion (extracellular to periplasm)
   Chloride [extracellular space] <=> Chloride [periplasm]
   Genes: phoE [b0241] or ompF [b0929] or ompN [b1377] or ompC [b2215]

55. CMP transport via diffusion (extracellular to periplasm)
   CMP C9H12N3O8P [extracellular space] <=> CMP C9H12N3O8P [periplasm]
   Genes: phoE [b0241] or ompF [b0929] or ompN [b1377] or ompC [b2215]

56. Chloramphenicol transport via diffusion (extracellular to periplasm)
   Chloramphenicol [extracellular space] <=> Chloramphenicol [periplasm]
   Genes: phoE [b0241] or ompF [b0929] or ompN [b1377] or ompC [b2215]

57. CO2 transport via diffusion (extracellular to periplasm)
   CO2 [extracellular space] <=> CO2 [periplasm]
   Genes: phoE [b0241] or ompF [b0929] or ompN [b1377] or ompC [b2215]

58. Cobalt (Co+2) transport via diffusion (extracellular to periplasm)
   Co2+ [extracellular space] <=> Co2+ [periplasm]
   Genes: phoE [b0241] or ompF [b0929] or ompN [b1377] or ompC [b2215]

59. Cyanide transport via diffusion (extracellular to periplasm)
   Hydrogen cyanide [extracellular space] <=> Hydrogen cyanide [periplasm]
   Genes: phoE [b0241] or ompF [b0929] or ompN [b1377] or ompC [b2215]

60. Cyanate transport via diffusion (extracellular to periplasm)
   Cyanate [extracellular space] <=> Cyanate [periplasm]
   Genes: phoE [b0241] or ompF [b0929] or ompN [b1377] or ompC [b2215]

61. D-cysteine transport via diffusion (extracellular to periplasm)
   D-Cysteine [extracellular space] <=> D-Cysteine [periplasm]
   Genes: phoE [b0241] or ompF [b0929] or ompN [b1377] or ompC [b2215]

62. L-cysteine transport via diffusion (extracellular to periplasm)
   L-Cysteine [extracellular space] <=> L-Cysteine [periplasm]
   Genes: phoE [b0241] or ompF [b0929] or ompN [b1377] or ompC [b2215]

63. D-carnitine transport via diffusion (extracellular to periplasm)
   D-Carnitine [extracellular space] <=> D-Carnitine [periplasm]
   Genes: phoE [b0241] or ompF [b0929] or ompN [b1377] or ompC [b2215]

64. L-carnitine transport via diffusion (extracellular to periplasm)
   L-Carnitine [extracellular space] <=> L-Carnitine [periplasm]
   Genes: phoE [b0241] or ompF [b0929] or ompN [b1377] or ompC [b2215]

65. Cytidine transport via diffusion (extracellular to periplasm)
   Cytidine [extracellular space] <=> Cytidine [periplasm]
   Genes: phoE [b0241] or ompF [b0929] or ompN [b1377] or ompC [b2215]

66. Cytosine transport via diffusion (extracellular to periplasm)
   Cytosine [extracellular space] <=> Cytosine [periplasm]
   Genes: phoE [b0241] or ompF [b0929] or ompN [b1377] or ompC [b2215]

67. D-lactate transport via diffusion (extracellular to periplasm)
   D-Lactate [extracellular space] <=> D-Lactate [periplasm]
   Genes: phoE [b0241] or ompF [b0929] or ompN [b1377] or ompC [b2215]

68. Copper (Cu+2) transport via diffusion (extracellular to periplasm)
   Copper [extracellular space] <=> Copper [periplasm]
   Genes: phoE [b0241] or ompF [b0929] or ompN [b1377] or ompC [b2215]

69. Copper (Cu+1) transport via diffusion (extracellular to periplasm)
   Cu+ [extracellular space] <=> Cu+ [periplasm]
   Genes: phoE [b0241] or ompF [b0929] or ompN [b1377] or ompC [b2215]

70. D-Alanine transport via diffusion (extracellular to periplasm)
   D-Alanine [extracellular space] <=> D-Alanine [periplasm]
   Genes: phoE [b0241] or ompF [b0929] or ompN [b1377] or ompC [b2215]

71. DAMP transport via diffusion (extracellular to periplasm)
   DAMP C10H12N5O6P [extracellular space] <=> DAMP C10H12N5O6P [periplasm]
   Genes: phoE [b0241] or ompF [b0929] or ompN [b1377] or ompC [b2215]

72. 2-dehydro-3-deoxy-D-gluconate transport via diffusion (extracellular to periplasm)
   2-Dehydro-3-deoxy-D-gluconate [extracellular space] <=> 2-Dehydro-3-deoxy-D-gluconate [periplasm]
   Genes: phoE [b0241] or ompF [b0929] or ompN [b1377] or ompC [b2215]

73. 1,5-Diaminopentane transport via diffusion (extracellular to periplasm)
   1,5-Diaminopentane [extracellular space] <=> 1,5-Diaminopentane [periplasm]
   Genes: phoE [b0241] or ompF [b0929] or ompN [b1377] or ompC [b2215]

74. DGMP transport via diffusion (extracellular to periplasm)
   DGMP C10H12N5O7P [extracellular space] <=> DGMP C10H12N5O7P [periplasm]
   Genes: phoE [b0241] or ompF [b0929] or ompN [b1377] or ompC [b2215]

75. Deoxyguanosine transport via diffusion (extracellular to periplasm)
   Deoxyguanosine [extracellular space] <=> Deoxyguanosine [periplasm]
   Genes: phoE [b0241] or ompF [b0929] or ompN [b1377] or ompC [b2215]

76. Arbutin transport via diffusion (extracellular to periplasm)
   Arbutin C12H16O7 [extracellular space] => Arbutin C12H16O7 [periplasm]
   Genes: phoE [b0241] or ompF [b0929] or ompN [b1377] or ompC [b2215]

77. Decanoate transport via diffusion (extracellular to periplasm)
   Decanoate (n-C10:0) [extracellular space] <=> Decanoate (n-C10:0) [periplasm]
   Genes: phoE [b0241] or ompF [b0929] or ompN [b1377] or ompC [b2215]

78. Dihydroxyacetone transport via diffusion (extracellular to periplasm)
   Dihydroxyacetone [extracellular space] <=> Dihydroxyacetone [periplasm]
   Genes: phoE [b0241] or ompF [b0929] or ompN [b1377] or ompC [b2215]

79. DCMP transport via diffusion (extracellular to periplasm)
   DCMP C9H12N3O7P [extracellular space] <=> DCMP C9H12N3O7P [periplasm]
   Genes: phoE [b0241] or ompF [b0929] or ompN [b1377] or ompC [b2215]

80. L-arabinose transport via diffusion (extracellular to periplasm)
   L-Arabinose [extracellular space] <=> L-Arabinose [periplasm]
   Genes: phoE [b0241] or ompF [b0929] or ompN [b1377] or ompC [b2215]

81. Dopamine transport via diffusion (extracellular to periplasm)
   Dopamine [extracellular space] <=> Dopamine [periplasm]
   Genes: phoE [b0241] or ompF [b0929] or ompN [b1377] or ompC [b2215]

82. Doxorubicin transport via diffusion (extracellular to periplasm)
   Doxorubicin [extracellular space] <=> Doxorubicin [periplasm]
   Genes: phoE [b0241] or ompF [b0929] or ompN [b1377] or ompC [b2215]

83. D-serine transport via diffusion (extracellular to periplasm)
   D-Serine [extracellular space] <=> D-Serine [periplasm]
   Genes: phoE [b0241] or ompF [b0929] or ompN [b1377] or ompC [b2215]

84. DIMP transport via diffusion (extracellular to periplasm)
   DIMP C10H12N4O7P [extracellular space] <=> DIMP C10H12N4O7P [periplasm]
   Genes: phoE [b0241] or ompF [b0929] or ompN [b1377] or ompC [b2215]

85. Deoxyinosine transport via diffusion (extracellular to periplasm)
   Deoxyinosine [extracellular space] <=> Deoxyinosine [periplasm]
   Genes: phoE [b0241] or ompF [b0929] or ompN [b1377] or ompC [b2215]

86. DTMP transport via diffusion (extracellular to periplasm)
   DTMP C10H13N2O8P [extracellular space] <=> DTMP C10H13N2O8P [periplasm]
   Genes: phoE [b0241] or ompF [b0929] or ompN [b1377] or ompC [b2215]

87. DUMP transport via diffusion (extracellular to periplasm)
   DUMP C9H11N2O8P [extracellular space] <=> DUMP C9H11N2O8P [periplasm]
   Genes: phoE [b0241] or ompF [b0929] or ompN [b1377] or ompC [b2215]

88. L-arginine transport via diffusion (extracellular to periplasm)
   L-Arginine [extracellular space] <=> L-Arginine [periplasm]
   Genes: phoE [b0241] or ompF [b0929] or ompN [b1377] or ompC [b2215]

89. Dimethyl sulfoxide transport via diffusion (extracellular to periplasm)
   Dimethyl sulfoxide [extracellular space] <=> Dimethyl sulfoxide [periplasm]
   Genes: phoE [b0241] or ompF [b0929] or ompN [b1377] or ompC [b2215]

90. Dimethyl sulfide transport via diffusion (extracellular to periplasm)
   Dimethyl sulfide [extracellular space] <=> Dimethyl sulfide [periplasm]
   Genes: phoE [b0241] or ompF [b0929] or ompN [b1377] or ompC [b2215]

91. Ethanolamine transport via diffusion (extracellular)
   Ethanolamine [extracellular space] <=> Ethanolamine [periplasm]
   Genes: phoE [b0241] or ompF [b0929] or ompN [b1377] or ompC [b2215]

92. Ethanesulfonate transport via diffusion (extracellular to periplasm)
   Ethanesulfonate [extracellular space] <=> Ethanesulfonate [periplasm]
   Genes: phoE [b0241] or ompF [b0929] or ompN [b1377] or ompC [b2215]

93. Ethanol transport via diffusion (extracellular to periplasm)
   Ethanol [extracellular space] <=> Ethanol [periplasm]
   Genes: phoE [b0241] or ompF [b0929] or ompN [b1377] or ompC [b2215]

94. Fructose 6-phosphate transport via diffusion (extracellular to periplasm)
   D-Fructose 6-phosphate [extracellular space] <=> D-Fructose 6-phosphate [periplasm]
   Genes: phoE [b0241] or ompF [b0929] or ompN [b1377] or ompC [b2215]

95. Formate transport via diffusion (extracellular to periplasm)
   Formate [extracellular space] <=> Formate [periplasm]
   Genes: phoE [b0241] or ompF [b0929] or ompN [b1377] or ompC [b2215]

96. Fructoselysine transporter via diffusion (extracellular)
   Fructoselysine [extracellular space] <=> Fructoselysine [periplasm]
   Genes: phoE [b0241] or ompF [b0929] or ompN [b1377] or ompC [b2215]

97. D-fructuronate transport via diffusion (extracellular)
   D-Fructuronate [extracellular space] <=> D-Fructuronate [periplasm]
   Genes: phoE [b0241] or ompF [b0929] or ompN [b1377] or ompC [b2215]

98. D-fructose transport via diffusion (extracellular to periplasm)
   D-Fructose [extracellular space] <=> D-Fructose [periplasm]
   Genes: phoE [b0241] or ompF [b0929] or ompN [b1377] or ompC [b2215]

99. L-fucose transport via diffusion (extracellular to periplasm)
   L-Fucose [extracellular space] <=> L-Fucose [periplasm]
   Genes: phoE [b0241] or ompF [b0929] or ompN [b1377] or ompC [b2215]

100. Fumarate transport via diffusion (extracellular to periplasm)
   Fumarate [extracellular space] <=> Fumarate [periplasm]
   Genes: phoE [b0241] or ompF [b0929] or ompN [b1377] or ompC [b2215]

101. Fusidic acid transport via diffusion (extracellular to periplasm)
   Fusidic acid [extracellular space] <=> Fusidic acid [periplasm]
   Genes: phoE [b0241] or ompF [b0929] or ompN [b1377] or ompC [b2215]

102. D-glucose 1-phosphate transport via diffusion
   D-Glucose 1-phosphate [extracellular space] <=> D-Glucose 1-phosphate [periplasm]
   Genes: phoE [b0241] or ompF [b0929] or ompN [b1377] or ompC [b2215]

103. Formaldehyde transport via diffusion (extracellular to periplasm)
   Formaldehyde [extracellular space] <=> Formaldehyde [periplasm]
   Genes: phoE [b0241] or ompF [b0929] or ompN [b1377] or ompC [b2215]

104. Glycero-3-phosphocholine transport via diffusion (extracellular to periplasm)
   Sn-Glycero-3-phosphocholine [extracellular space] <=> Sn-Glycero-3-phosphocholine [periplasm]
   Genes: phoE [b0241] or ompF [b0929] or ompN [b1377] or ompC [b2215]

105. Glycero-3-phosphoethanolamine transport via diffusion (extracellular to periplasm)
   Sn-Glycero-3-phosphoethanolamine [extracellular space] <=> Sn-Glycero-3-phosphoethanolamine [periplasm]
   Genes: phoE [b0241] or ompF [b0929] or ompN [b1377] or ompC [b2215]

106. Glycerophoglycerol transport via diffusion (extracellular to periplasm)
   Glycerophosphoglycerol [extracellular space] <=> Glycerophosphoglycerol [periplasm]
   Genes: phoE [b0241] or ompF [b0929] or ompN [b1377] or ompC [b2215]

107. Glycero-3-phospho-1-inositol transport via diffusion (extracellular to periplasm)
   Sn-Glycero-3-phospho-1-inositol [extracellular space] <=> Sn-Glycero-3-phospho-1-inositol [periplasm]
   Genes: phoE [b0241] or ompF [b0929] or ompN [b1377] or ompC [b2215]

108. Glycerophosphserine transport via diffusion (extracellular to periplasm)
   Glycerophosphoserine [extracellular space] <=> Glycerophosphoserine [periplasm]
   Genes: phoE [b0241] or ompF [b0929] or ompN [b1377] or ompC [b2215]

109. Iron (II) transport via diffusion (extracellular to periplasm)
   Fe2+ [extracellular space] <=> Fe2+ [periplasm]
   Genes: phoE [b0241] or ompF [b0929] or ompN [b1377] or ompC [b2215]

110. Glucose 6-phosphate transport via diffusion (extracellular to periplasm)
   D-Glucose 6-phosphate [extracellular space] <=> D-Glucose 6-phosphate [periplasm]
   Genes: phoE [b0241] or ompF [b0929] or ompN [b1377] or ompC [b2215]

111. D-galactose 1-phosphate transport via diffusion (extracellular to periplasm)
   Alpha-D-Galactose 1-phosphate [extracellular space] <=> Alpha-D-Galactose 1-phosphate [periplasm]
   Genes: phoE [b0241] or ompF [b0929] or ompN [b1377] or ompC [b2215]

112. Beta D-galactose transport via diffusion (extracellular to periplasm)
   Beta D-Galactose [extracellular space] <=> Beta D-Galactose [periplasm]
   Genes: phoE [b0241] or ompF [b0929] or ompN [b1377] or ompC [b2215]

113. D-gluconate transport via diffusion (extracellular to periplasm)
   D-Gluconate [extracellular space] <=> D-Gluconate [periplasm]
   Genes: phoE [b0241] or ompF [b0929] or ompN [b1377] or ompC [b2215]

114. L-galactonate transport via diffusion (extracellular to periplasm)
   L-Galactonate [extracellular space] <=> L-Galactonate [periplasm]
   Genes: phoE [b0241] or ompF [b0929] or ompN [b1377] or ompC [b2215]

115. D-galactonate transport via diffusion (extracellular to periplasm)
   D-Galactonate [extracellular space] <=> D-Galactonate [periplasm]
   Genes: phoE [b0241] or ompF [b0929] or ompN [b1377] or ompC [b2215]

116. D-galactarte transport via diffusion (extracellular to periplasm)
   D-Galactarate [extracellular space] <=> D-Galactarate [periplasm]
   Genes: phoE [b0241] or ompF [b0929] or ompN [b1377] or ompC [b2215]

117. D-glucarate transport via diffusion (extracellular to periplasm)
   D-Glucarate [extracellular space] <=> D-Glucarate [periplasm]
   Genes: phoE [b0241] or ompF [b0929] or ompN [b1377] or ompC [b2215]

118. D-glucuronate 1-phosphate transport via diffusion (extracellular to periplasm)
   D-Glucuronate 1-phosphate [extracellular space] <=> D-Glucuronate 1-phosphate [periplasm]
   Genes: phoE [b0241] or ompF [b0929] or ompN [b1377] or ompC [b2215]

119. Galactitol transport via diffusion (extracellular to periplasm)
   Galactitol [extracellular space] <=> Galactitol [periplasm]
   Genes: phoE [b0241] or ompF [b0929] or ompN [b1377] or ompC [b2215]

120. D-glucuronat transport via diffusion (extracellular to periplasm)
   D-Glucuronate [extracellular space] <=> D-Glucuronate [periplasm]
   Genes: phoE [b0241] or ompF [b0929] or ompN [b1377] or ompC [b2215]

121. D-galacturonate transport via diffusion (extracellular to periplasm)
   D-Galacturonate [extracellular space] <=> D-Galacturonate [periplasm]
   Genes: phoE [b0241] or ompF [b0929] or ompN [b1377] or ompC [b2215]

122. Glucose transport via diffusion (extracellular to periplasm)
   D-Glucose [extracellular space] <=> D-Glucose [periplasm]
   Genes: phoE [b0241] or ompF [b0929] or ompN [b1377] or ompC [b2215]

123. L-glutamine transport via diffusion (extracellular to periplasm)
   L-Glutamine [extracellular space] <=> L-Glutamine [periplasm]
   Genes: phoE [b0241] or ompF [b0929] or ompN [b1377] or ompC [b2215]

124. D-galactose transport via diffusion (extracellular to periplasm)
   D-Galactose [extracellular space] <=> D-Galactose [periplasm]
   Genes: phoE [b0241] or ompF [b0929] or ompN [b1377] or ompC [b2215]

125. D-glucosamine 6-phosphate transport via diffusion (extracellular to periplasm)
   D-Glucosamine 6-phosphate [extracellular space] <=> D-Glucosamine 6-phosphate [periplasm]
   Genes: phoE [b0241] or ompF [b0929] or ompN [b1377] or ompC [b2215]

126. D-glucosamine transport via diffusion (extracellular to periplasm)
   D-Glucosamine [extracellular space] <=> D-Glucosamine [periplasm]
   Genes: phoE [b0241] or ompF [b0929] or ompN [b1377] or ompC [b2215]

127. Gamma-butyrobetaine transport via diffusion (extracellular to periplasm)
   Gamma-butyrobetaine [extracellular space] <=> Gamma-butyrobetaine [periplasm]
   Genes: phoE [b0241] or ompF [b0929] or ompN [b1377] or ompC [b2215]

128. L-glutamate transport via diffusion (extracellular to periplasm)
   L-Glutamate [extracellular space] <=> L-Glutamate [periplasm]
   Genes: phoE [b0241] or ompF [b0929] or ompN [b1377] or ompC [b2215]

129. Glyceraldehyde transport via diffusion (extracellular to periplasm)
   D-Glyceraldehyde [extracellular space] <=> D-Glyceraldehyde [periplasm]
   Genes: phoE [b0241] or ompF [b0929] or ompN [b1377] or ompC [b2215]

130. GDP transport via diffusion (extracellular to periplasm)
   GDP C10H12N5O11P2 [extracellular space] <=> GDP C10H12N5O11P2 [periplasm]
   Genes: phoE [b0241] or ompF [b0929] or ompN [b1377] or ompC [b2215]

131. Iron (III) transport via diffusion (extracellular to periplasm)
   Iron (Fe3+) [extracellular space] <=> Iron (Fe3+) [periplasm]
   Genes: phoE [b0241] or ompF [b0929] or ompN [b1377] or ompC [b2215]

132. Glycine betaine transport via diffusion (extracellular to periplasm)
   Glycine betaine [extracellular space] <=> Glycine betaine [periplasm]
   Genes: phoE [b0241] or ompF [b0929] or ompN [b1377] or ompC [b2215]

133. Glycerol-2-phosphate transport via diffusion (extracellular to periplasm)
   Glycerol 2-phosphate [extracellular space] <=> Glycerol 2-phosphate [periplasm]
   Genes: phoE [b0241] or ompF [b0929] or ompN [b1377] or ompC [b2215]

Subsystem: Transport, Outer Membrane Porin